One subsystem of AGORA2 Stenotrophomonas maltophilia AU12 09, a genome-scale metabolic model of Stenotrophomonas maltophilia AU12 09, version 2.01: 18 reactions and 17 genes.

- Glyceraldehyde 3-phosphate + H+ + Pyruvate -> CO2 + 1-deoxy-D-xylulose 5-phosphate in the cytosol. 1-deoxy-D-xylulose 5-phosphate synthase (EC 4.1.3.37), encoded by C405_RS08615 or WP_005417814.1.
- 1-deoxy-D-xylulose 5-phosphate + H+ + NADPH <-> 2-C-methyl-D-erythritol 4-phosphate + NADP+ in the cytosol. 1-deoxy-D-xylulose reductoisomerase, reversible (EC 1.1.1.267), encoded by C405_RS15850 or WP_005415849.1.
- 2-C-methyl-D-erythritol 4-phosphate + CTP + H+ -> 4-(cytidine 5-diphospho)-2-C-methyl-D-erythritol + Diphosphate in the cytosol. 2-C-methyl-D-erythritol 4-phosphate cytidylyltransferase (EC 2.7.7.60), encoded by WP_005416029.1 or C405_RS14865.
- 4-(cytidine 5-diphospho)-2-C-methyl-D-erythritol + ATP -> 2-phospho-4-(cytidine 5-diphospho)-2-C-methyl-D-erythritol + ADP + H+ in the cytosol. 4-(cytidine 5-diphospho)-2-C-methyl-D-erythritol kinase (EC 2.7.1.148), encoded by C405_RS18430.
- 2-phospho-4-(cytidine 5-diphospho)-2-C-methyl-D-erythritol -> 2-C-methyl-D-erythritol 2,4-cyclodiphosphate + CMP in the cytosol. 2-C-methyl-D-erythritol 2,4-cyclodiphosphate synthase (EC 4.6.1.12), encoded by ispF or C405_RS14860.
- 2-C-methyl-D-erythritol 2,4-cyclodiphosphate + NADH -> 1-hydroxy-2-methyl-2-(E)-butenyl 4-diphosphate + H2O + NAD+ in the cytosol. 2C-methyl-D-erythritol 2,4 cyclodiphosphate dehydratase (EC 1.17.7.1), encoded by C405_RS14355.
- 1-hydroxy-2-methyl-2-(E)-butenyl 4-diphosphate + H+ + NADH -> Dimethylallyl diphosphate + H2O + NAD+ in the cytosol. 1-hydroxy-2-methyl-2-(E)-butenyl 4-diphosphate reductase (dmpp) (EC 1.17.1.2), encoded by C405_RS16565 or WP_005415710.1.
- Aspulvinone E + 2 Dimethylallyl diphosphate <-> Aspulvinone H + 2 Diphosphate in the cytosol. Dimethylallyl-diphosphate:aspulvinone-E dimethylallyltransferase, encoded by C405_RS03315.
- 1-hydroxy-2-methyl-2-(E)-butenyl 4-diphosphate + H+ + NADPH <-> Dimethylallyl diphosphate + H2O + NADP+ in the cytosol. 4-hydroxy-3-methylbut-2-enyl diphosphate reductase (NADP), reversible (EC 1.17.1.2), encoded by C405_RS16565 or WP_005415710.1.
- Dimethylallyl diphosphate + Leachianone G <-> Diphosphate + Sophoraflavanone G in the cytosol. dimethylallyl-diphosphate:leachianone-G 2-dimethylallyltransferase, encoded by C405_RS14790.
- 1-hydroxy-2-methyl-2-(E)-butenyl 4-diphosphate + H+ + NADH -> H2O + Isopentenyl diphosphate + NAD+ in the cytosol. 1-hydroxy-2-methyl-2-(E)-butenyl 4-diphosphate reductase (ipdp) (EC 1.17.1.2), encoded by C405_RS16565 or WP_005415710.1.
- 2-trans,6-trans,10-trans-geranylgeranyl diphosphate(3-) + Isopentenyl diphosphate -> all-trans-Pentaprenyl diphosphate + Diphosphate in the cytosol. geranylgeranyltranstransferase (EC 2.5.1.81), encoded by C405_RS17055.
- Isopentenyl diphosphate + all-trans-Pentaprenyl diphosphate -> all-trans-Hexaprenyl diphosphate + Diphosphate in the cytosol. trans-pentaprenyltranstransferase (EC 2.5.1.90), encoded by C405_RS17055.
- all-trans-Hexaprenyl diphosphate + Isopentenyl diphosphate -> all-trans-Heptaprenyl diphosphate + Diphosphate in the cytosol. trans-hexaprenyltranstransferase (EC 2.5.1.30), encoded by C405_RS17055.
- all-trans-Heptaprenyl diphosphate + Isopentenyl diphosphate -> all-trans-Octaprenyl diphosphate + Diphosphate in the cytosol. all-trans-Heptaprenyltransferase (EC 2.5.1.90), encoded by C405_RS17055.
- 1-hydroxy-2-methyl-2-(E)-butenyl 4-diphosphate + H+ + NADPH -> H2O + Isopentenyl diphosphate + NADP+ in the cytosol. isopentenyl-diphosphateNAD(P)+ oxidoreductase (EC 1.17.1.2), encoded by C405_RS16565 or WP_005415710.1.
- H2O + O2 + Prenyl-L-cysteine -> L-cysteine + Hydrogen peroxide + Prenal in the cytosol. S-prenyl-L-cysteine:oxygen oxidoreductase, encoded by WP_032953954.1 or WP_032953890.1.
- 4-hydroxybenzoate + all-trans-Nonaprenyl diphosphate; solanesyl diphosphate <-> Nonaprenyl-4-hydroxybenzoate + Diphosphate in the cytosol. solanesyl-diphosphate:4-hydroxybenzoate nonaprenyltransferase, encoded by C405_RS03315.

Subsystem: Terpenoid backbone biosynthesis